Peptidoglycan biosynthesis in Akkermansia muciniphila (metagenomic species pangenome msp_0025)
Subsystem of Gut microbiome atlas model msp_0025, a genome-scale metabolic model of Akkermansia muciniphila (metagenomic species pangenome msp_0025). It holds 8 reactions.
The model file names no subsystems; reactions are grouped by the subsystem or pathway that their identifiers have in BiGG, VMH, KEGG or MetaCyc, so a group may be only a fragment of its pathway.

1. UDP-N-acetylmuramoyl-L-alanyl-D-glutamyl-L-lysine:alanyl-D-alanine (rxn03140), EC 6.3.2.10
   ATP + Ala-Ala + UDP-N-acetylmuramoyl-L-alanyl-D-glutamyl-L-lysine → ADP + Phosphate + H+ + UDP-N-acetylmuramoyl-L-alanyl-D-glutamyl-L-lysyl-D-alanyl-D-alanine  (cytosol)

2. UDP-N-acetylmuramoyl-L-alanyl-D-glutamyl-L-lysine:alanyl-D-alanine (rxn03141), EC 6.3.2.10
   ATP + Ala-Ala + UDP-N-acetylmuramoyl-L-alanyl-gamma-D-glutamyl-L-lysine → ADP + Phosphate + H+ + UDPMurAc(oyl-L-Ala-D-gamma-Glu-L-Lys-D-Ala-D-Ala)  (cytosol)

3. UDPMurAc(oyl-L-Ala-D-gamma-Glu-L-Lys-D-Ala-D-Ala):undecaprenyl- (rxn03903), EC 2.7.8.13
   Undecaprenylphosphate + UDPMurAc(oyl-L-Ala-D-gamma-Glu-L-Lys-D-Ala-D-Ala) ⇌ UMP + MurAc(oyl-L-Ala-D-gamma-Glu-L-Lys-D-Ala-D-Ala)-diphospho- undecaprenol  (cytosol)

4. UDPMurAc(oyl-L-Ala-D-gamma-Glu-L-Lys-D-Ala-D-Ala):undecaprenyl- (rxn03904), EC 2.7.8.13
   Undecaprenylphosphate + UDP-N-acetylmuramoyl-L-alanyl-D-glutamyl-6-carboxy-L-lysyl-D-alanyl- D-alanine ⇌ UMP + Undecaprenyl-diphospho-N-acetylmuramoyl-L-alanyl-D-glutamyl-meso-2-6-diaminopimeloyl-D-alanyl-D-alanine  (cytosol)

5. UDP-N-acetylglucosamine-N-acetylmuramyl-(pentapeptide)pyrophosphoryl-undecaprenol N-acetylglucosamine transferase (rxn03408), EC 2.4.1.227
   UDP-N-acetylglucosamine + Undecaprenyl-diphospho-N-acetylmuramoyl-L-alanyl-D-glutamyl-meso-2-6-diaminopimeloyl-D-alanyl-D-alanine ⇌ UDP + Undecaprenyl-diphospho-N-acetylmuramoyl--N-acetylglucosamine-L-ala-D-glu-meso-2-6-diaminopimeloyl-D-ala-D-ala  (cytosol)

6. UDP-N-acetylglucosamine-N-acetylmuramyl-(pentapeptide)pyrophosphoryl-undecaprenol N-acetylglucosamine transferase (rxn03933), EC 2.4.1.227
   UDP-N-acetylglucosamine + MurAc(oyl-L-Ala-D-gamma-Glu-L-Lys-D-Ala-D-Ala)-diphospho- undecaprenol ⇌ UDP + Undecaprenyl-diphospho-N-acetylmuramoyl-(N-acetylglucosamine)-L-alanyl-gamma-D-glutamyl-L-lysyl-D-alanyl-D-alanine  (cytosol)

7. Undecaprenyl-diphospho-N-acetylmuramoyl-(N-acetylglucosamine)- (rxn03407), EC 6.3.1.2
   ATP + NH3 + Undecaprenyl-diphospho-N-acetylmuramoyl-(N-acetylglucosamine)-L-alanyl-gamma-D-glutamyl-L-lysyl-D-alanyl-D-alanine → ADP + Phosphate + H+ + Undecaprenyl-diphospho-N-acetylmuramoyl-(N-acetylglucosamine)-L-alanyl-D-isoglutaminyl-L-lysyl-D-alanyl-D-alanine  (cytosol)

8. Undecaprenyl-diphosphate phosphohydrolase (rxn03901), EC 3.6.1.27
   H2O + Bactoprenyl diphosphate → Phosphate + H+ + Undecaprenylphosphate  (cytosol)